One subsystem of blankName (saracardoso/Metabolic_Models), a genome-scale metabolic model of Homo sapiens: 11 reactions and 8 genes.

1. MAR04064, EC 3.1.3.74
   H2O + pyridoxal-phosphate → Pi + pyridoxal  (cytosol)
   Genes: SH3BP1 or ENSG00000100101 or PHOSPHO2 or KLHL23 or PDXP
   Evidence: PMID 1322411, 14522954

2. MAR04065, EC 2.7.1.35
   ATP + pyridoxal → ADP + H+ + pyridoxal-phosphate  (cytosol)
   Genes: PDXK
   Evidence: PMID 6088736 Closed in the default model.

3. MAR04071, EC 1.1.3.12, 1.4.3.5
   H2O2 + pyridoxal → O2 + pyridoxine  (cytosol)
   Genes: PNPO
   Evidence: PMID 6088736, 9601034 Closed in the default model.

4. MAR04066, EC 2.7.1.35
   ATP + pyridoxine → ADP + H+ + pyridoxine-phosphate  (cytosol)
   Genes: PDXK
   Evidence: PMID 6088736 Closed in the default model.

5. MAR04067, EC 1.4.3.5
   O2 + pyridoxine-phosphate → H2O2 + pyridoxal-phosphate  (cytosol)
   Genes: PNPO
   Evidence: PMID 6088736, 9601034

6. MAR08725, EC 3.1.3.74
   H2O + pyridoxine-phosphate → Pi + pyridoxine  (cytosol)
   Genes: PHOSPHO2 or PDXP

7. MAR08102, EC 1.2.3.1
   H2O + O2 + pyridoxal → 4-pyridoxate + H2O2  (cytosol)
   Genes: AOX1

8. MAR04068, EC 2.7.1.35
   ATP + pyridoxamine → ADP + H+ + pyridoxamine-phosphate  (cytosol)
   Genes: PDXK
   Evidence: PMID 6088736 Closed in the default model.

9. MAR04069, EC 1.4.3.5
   H2O + O2 + pyridoxamine-phosphate → H+ + H2O2 + NH3 + pyridoxal-phosphate  (cytosol)
   Genes: PNPO
   Evidence: PMID 6088736, 9601034 Closed in the default model.

10. MAR08724, EC 3.1.3.74
   H2O + pyridoxamine-phosphate → Pi + pyridoxamine  (cytosol)
   Genes: PHOSPHO2 or PDXP Closed in the default model.

11. MAR04070, EC 1.4.3.5
   H2O + O2 + pyridoxamine → H+ + H2O2 + NH3 + pyridoxal  (cytosol)
   Genes: PNPO
   Evidence: PMID 6088736, 9601034

Genes: SH3BP1, ENSG00000100101, PHOSPHO2, KLHL23, PDXP, PDXK, PNPO, AOX1

Subsystem: Vitamin B6 metabolism